Tepidimicrobiaceae_MAG_12__testmultiplegenomes_RAST_fbamodel_SEED_model (TheMEMOLab/SalmonMicrobialGenomeAtlas_SMGA), a genome-scale metabolic model of an organism or community that the file does not name: subsystems with one or two reactions
The model file names no subsystems; reactions are grouped by the subsystem or pathway that their identifiers have in BiGG, VMH, KEGG or MetaCyc, so a group may be only a fragment of its pathway.

Taurine and hypotaurine metabolism
- ATP + Acetate <-> ADP + Acetylphosphate in the cytosol_0. ATP:acetate phosphotransferase (EC 2.7.2.1, 2.7.2.15), encoded by Tepidimicrobiaceae_MAG_12__testmultiplegenomes.RAST.CDS.1647.

Citrate cycle (TCA cycle)
- ATP + Pyruvate + H2CO3 <-> ADP + Phosphate + Oxaloacetate + H+ in the cytosol_0. Pyruvate:carbon-dioxide ligase (ADP-forming) (EC 6.4.1.1), encoded by Tepidimicrobiaceae_MAG_12__testmultiplegenomes.RAST.CDS.853.
- CoA + 2-Oxoglutarate + 2 Oxidizedferredoxin -> CO2 + H+ + Succinyl-CoA + 2 Reducedferredoxin in the cytosol_0. 2-oxoglutarate:ferredoxin oxidoreductase (decarboxylating) (EC 1.2.7.3), encoded by (Tepidimicrobiaceae_MAG_12__testmultiplegenomes.RAST.CDS.967 or Tepidimicrobiaceae_MAG_12__testmultiplegenomes.RAST.CDS.730) or (Tepidimicrobiaceae_MAG_12__testmultiplegenomes.RAST.CDS.728 or Tepidimicrobiaceae_MAG_12__testmultiplegenomes.RAST.CDS.967 or Tepidimicrobiaceae_MAG_12__testmultiplegenomes.RAST.CDS.851) or Tepidimicrobiaceae_MAG_12__testmultiplegenomes.RAST.CDS.852 or Tepidimicrobiaceae_MAG_12__testmultiplegenomes.RAST.CDS.729.

Methane metabolism
- H2O + D-fructose-1,6-bisphosphate -> Phosphate + D-fructose-6-phosphate in the cytosol_0. D-Fructose-1,6-bisphosphate 1-phosphohydrolase (EC 3.1.3.11), encoded by Tepidimicrobiaceae_MAG_12__testmultiplegenomes.RAST.CDS.510.
- GSH + Formaldehyde <-> S-(Hydroxymethyl)glutathione in the cytosol_0. S-(hydroxymethyl)glutathione synthase (EC 4.4.1.22), encoded by unknown gene.

Glycerophospholipid metabolism
- NADP + Glycerol-3-phosphate <-> NADPH + H+ + Glycerone-phosphate in the cytosol_0. sn-Glycerol-3-phosphate:NADP+ 2-oxidoreductase (EC 1.1.1.94), encoded by Tepidimicrobiaceae_MAG_12__testmultiplegenomes.RAST.CDS.866.
- NAD + Glycerol-3-phosphate <-> NADH + H+ + Glycerone-phosphate in the cytosol_0. sn-Glycerol-3-phosphate:NAD+ 2-oxidoreductase (EC 1.1.1.8, 1.1.1.94), encoded by Tepidimicrobiaceae_MAG_12__testmultiplegenomes.RAST.CDS.866.

glycerol degradation I
- Glycerol [cytosol_0] <-> Glycerol [extracellular_0]. glycerol transport in/out via diffusion reversible, encoded by Tepidimicrobiaceae_MAG_12__testmultiplegenomes.RAST.CDS.2.

Riboflavin metabolism
- ATP + Riboflavin <-> ADP + FMN + H+ in the cytosol_0. ATP:riboflavin 5'-phosphotransferase (EC 2.7.1.26), encoded by Tepidimicrobiaceae_MAG_12__testmultiplegenomes.RAST.CDS.625.
- ATP + FMN -> PPi + FAD in the cytosol_0. ATP:FMN adenylyltransferase (EC 2.7.7.2), encoded by Tepidimicrobiaceae_MAG_12__testmultiplegenomes.RAST.CDS.625.

superoxide radicals degradation
- O2 + H2O2 -> 2 H+ + 2 O2- in the cytosol_0. Superoxide:superoxide oxidoreductase (EC 1.15.1.1), encoded by Tepidimicrobiaceae_MAG_12__testmultiplegenomes.RAST.CDS.1397.

Butanoate metabolism
- NADH + H+ + Butanal -> NAD + n-Butanol in the cytosol_0. rxn02527 (EC 1.1.1.-), encoded by Tepidimicrobiaceae_MAG_12__testmultiplegenomes.RAST.CDS.43.

ATP biosynthesis
- ADP [cytosol_0] + Phosphate [cytosol_0] + 4 H+ [extracellular_0] <-> H2O [cytosol_0] + ATP [cytosol_0] + 3 H+ [cytosol_0]. F1 ATPase (EC 3.6.3.14, 7.1.2.2), encoded by Tepidimicrobiaceae_MAG_12__testmultiplegenomes.RAST.CDS.152 or Tepidimicrobiaceae_MAG_12__testmultiplegenomes.RAST.CDS.155.

Carbon fixation in photosynthetic organisms
- D-fructose-6-phosphate + Glyceraldehyde3-phosphate <-> D-Xylulose5-phosphate + D-Erythrose4-phosphate in the cytosol_0. D Fructose 6 phosphate D glyceraldehyde 3 phosphate glycolaldehyde transferase (EC 2.2.1.1), encoded by Tepidimicrobiaceae_MAG_12__testmultiplegenomes.RAST.CDS.1343 or Tepidimicrobiaceae_MAG_12__testmultiplegenomes.RAST.CDS.1344.
- Sedoheptulose 1,7-bisphosphate -> D-Erythrose4-phosphate + Glycerone-phosphate in the cytosol_0. Sedoheptulose 1,7-bisphosphate D-glyceraldehyde-3-phosphate-lyase (EC 4.1.2.-, 4.1.2.13), encoded by unknown gene.

sedoheptulose bisphosphate bypass
- Sedoheptulose7-phosphate + ATP -> H+ + ADP + Sedoheptulose 1,7-bisphosphate in the cytosol_0. ATP:Sedoheptulose 7-phosphate 1-phosphotransferase (EC 2.7.1.11), encoded by unknown gene.

Biosynthesis of siderophore group nonribosomal peptides
- H2O + Isochorismate -> Pyruvate + 2,3-Dihydroxy-2,3-dihydrobenzoate in the cytosol_0. Isochorismate pyruvate-hydrolase (EC 3.3.2.1), encoded by Tepidimicrobiaceae_MAG_12__testmultiplegenomes.RAST.CDS.313.

Lysine degradation
- L-Lysine + H+ -> CO2 + Cadaverine in the cytosol_0. L lysine carboxy lyase cadaverine forming (EC 4.1.1.18), encoded by Tepidimicrobiaceae_MAG_12__testmultiplegenomes.RAST.CDS.211.
- 2-Oxo-6-aminocaproate -> H2O + H+ + delta1-Piperideine-2-carboxylate in the cytosol_0. 6-Amino-2-oxohexanoate cyclation, encoded by unknown gene.

Nitrogen metabolism
- 2 H+ + Carbamate -> CO2 + NH3 in the cytosol_0. carbamate hydro-lyase (EC 3.5.1.110, 4.2.1.104), encoded by unknown gene.
- H2O + NAD + NH3 <-> NADH + 2 H+ + Hydroxylamine in the cytosol_0. ammonia NAD plus oxidoreductase (EC 1.7.1.10, 1.7.99.1), encoded by Tepidimicrobiaceae_MAG_12__testmultiplegenomes.RAST.CDS.1432.

Folate biosynthesis
- 2,5-Diaminopyrimidine nucleoside triphosphate <-> 2,5-Diamino-6-(5'-triphosphoryl-3',4'-trihydroxy-2'-oxopentyl)- amino-4-oxopyrimidine in the cytosol_0. 2 5 Diaminopyrimidine nucleoside triphosphate mutase (EC 3.5.4.16), encoded by Tepidimicrobiaceae_MAG_12__testmultiplegenomes.RAST.CDS.269 or Tepidimicrobiaceae_MAG_12__testmultiplegenomes.RAST.CDS.1358.
- 2,5-Diamino-6-(5'-triphosphoryl-3',4'-trihydroxy-2'-oxopentyl)- amino-4-oxopyrimidine -> H2O + 7,8-Dihydroneopterin 3'-triphosphate in the cytosol_0. 2 Amino 4 hydroxy 6 erythro 1 2 3 trihydroxypropyl dihydropteridine triphosphate hydrolase (EC 3.5.4.16), encoded by Tepidimicrobiaceae_MAG_12__testmultiplegenomes.RAST.CDS.681.

poly(ribitol phosphate) wall teichoic acid biosynthesis I (B. subtilis)
- UDP-N-acetyl-D-mannosamine + Undecaprenyl diphospho N-acetyl-glucosamine <-> UDP + N-Acetyl-beta-D-mannosaminyl-1,4-N-acetyl-D- glucosaminyldiphosphoundecaprenol in the cytosol_0. UDP N acetyl D mannosamine N acetyl beta D glucosaminyldiphosphoundecaprenol beta 1 4 N acetylmannosaminyltransferase (EC 2.4.1.187), encoded by Tepidimicrobiaceae_MAG_12__testmultiplegenomes.RAST.CDS.1346.

Inositol phosphate metabolism
- ATP + 5-Dehydro-2-deoxy-D-gluconate -> ADP + H+ + DKHP in the cytosol_0. ATP:5-dehydro-2-deoxy-D-gluconate 6-phosphotransferase (EC 2.7.1.92), encoded by Tepidimicrobiaceae_MAG_12__testmultiplegenomes.RAST.CDS.1204.
- 5-Deoxy glucuronic acid <-> DKH in the cytosol_0. 5 Deoxy glucuranate isomerase (EC 5.3.1.-), encoded by Tepidimicrobiaceae_MAG_12__testmultiplegenomes.RAST.CDS.1203.

Propanoate metabolism
- H+ + D-methylmalonyl-CoA -> CO2 + Propionyl-CoA in the cytosol_0. S methylmalonyl CoA carboxy lyase propanoyl CoA forming (EC 4.1.1.41, 4.1.1.94, 7.2.4.3), encoded by Tepidimicrobiaceae_MAG_12__testmultiplegenomes.RAST.CDS.1317.

L-lysine biosynthesis I
- Pyruvate + L-Aspartate4-semialdehyde -> 2 H2O + H+ + Dihydrodipicolinate in the cytosol_0. L Aspartate 4 semialdehyde hydro lyase adding pyruvate and cyclizing (EC 4.2.1.52), encoded by Tepidimicrobiaceae_MAG_12__testmultiplegenomes.RAST.CDS.1260.

D-Alanine metabolism
- 2-Oxoglutarate + D-Alanine <-> Pyruvate + D-Glutamate in the cytosol_0. D-Alanine:2-oxoglutarate aminotransferase (EC 2.6.1.21), encoded by Tepidimicrobiaceae_MAG_12__testmultiplegenomes.RAST.CDS.458.
- ATP + 2 D-Alanine -> ADP + Phosphate + H+ + Ala-Ala in the cytosol_0. D-AlanineD-Alanine ligase (ADP-forming) (EC 6.3.2.4), encoded by Tepidimicrobiaceae_MAG_12__testmultiplegenomes.RAST.CDS.1536 or Tepidimicrobiaceae_MAG_12__testmultiplegenomes.RAST.CDS.924 or Tepidimicrobiaceae_MAG_12__testmultiplegenomes.RAST.CDS.720.

Pentose and glucuronate interconversions
- UTP + Glucose-1-phosphate -> PPi + UDP-glucose in the cytosol_0. UTP:alpha-D-glucose-1-phosphate uridylyltransferase (EC 2.7.7.9), encoded by Tepidimicrobiaceae_MAG_12__testmultiplegenomes.RAST.CDS.150 or Tepidimicrobiaceae_MAG_12__testmultiplegenomes.RAST.CDS.167.
- NADP + L-Lyxitol <-> NADPH + H+ + L-Arabinose in the cytosol_0. L-Arabitol:NADP+ 1-oxidoreductase (EC 1.1.1.21), encoded by Tepidimicrobiaceae_MAG_12__testmultiplegenomes.RAST.CDS.779 or Tepidimicrobiaceae_MAG_12__testmultiplegenomes.RAST.CDS.1199.

Lipoic acid metabolism
- ATP + Lipoate -> PPi + Lipoyl-AMP in the cytosol_0. ATP:lipoate adenylyltransferase (EC 2.7.7.63), encoded by Tepidimicrobiaceae_MAG_12__testmultiplegenomes.RAST.CDS.806.
- ATP + (R)-Lipoic acid -> PPi + Lipoyl-AMP in the cytosol_0. ATP:lipoate adenylyltransferase (EC 2.7.7.63), encoded by Tepidimicrobiaceae_MAG_12__testmultiplegenomes.RAST.CDS.806.

Sulfur metabolism
- HCN + H2S2O3 <-> H+ + Sulfite + Thiocyanate in the cytosol_0. thiosulfate:cyanide sulfurtranserase (EC 2.8.1.1), encoded by Tepidimicrobiaceae_MAG_12__testmultiplegenomes.RAST.CDS.1117.

Biotin metabolism
- ATP + BIOT -> PPi + Biotinyl-5-AMP in the cytosol_0. Biotin:CoA ligase (AMP-forming) (EC 6.2.1.11, 6.3.4.10, 6.3.4.11), encoded by Tepidimicrobiaceae_MAG_12__testmultiplegenomes.RAST.CDS.39.
- Biotinyl-5-AMP + Apo-[carboxylase] <-> AMP + H+ + Holo-[carboxylase] in the cytosol_0. Biotinyl-5'-AMP:apo-[carboxylase] ligase (AMP-forming) (EC 6.3.4.10, 6.3.4.11, 6.3.4.15), encoded by Tepidimicrobiaceae_MAG_12__testmultiplegenomes.RAST.CDS.39.

Galactose metabolism
- UDP-glucose <-> UDP-galactose in the cytosol_0. UDPglucose 4-epimerase (EC 5.1.3.2), encoded by Tepidimicrobiaceae_MAG_12__testmultiplegenomes.RAST.CDS.151.

rubber biosynthesis
- Isopentenyldiphosphate + Farnesyldiphosphate -> PPi + H+ + trans,trans,cis-Geranylgeranyl diphosphate in the cytosol_0. Farnesyl diphosphate Isopentenyl diphosphate farnesyl cistransferase (EC 2.5.1.-), encoded by Tepidimicrobiaceae_MAG_12__testmultiplegenomes.RAST.CDS.945.

glycerol degradation V
- Phosphoenolpyruvate + Glycerone <-> Pyruvate + Glycerone-phosphate in the cytosol_0. Phosphoenolpyruvate:glycerone phosphotransferase (EC 2.7.1.121), encoded by Tepidimicrobiaceae_MAG_12__testmultiplegenomes.RAST.CDS.262 or Tepidimicrobiaceae_MAG_12__testmultiplegenomes.RAST.CDS.1 or Tepidimicrobiaceae_MAG_12__testmultiplegenomes.RAST.CDS.1.

Glutathione metabolism
- H2O + Cys-Gly <-> Glycine + L-Cysteine in the cytosol_0. L cysteinylglycine dipeptidase (EC 3.4.11.1, 3.4.11.2, 3.4.11.23), encoded by Tepidimicrobiaceae_MAG_12__testmultiplegenomes.RAST.CDS.813.
- L-Glutamate + Cys-Gly -> H2O + GSH in the cytosol_0. glutathione gamma glutamylaminopeptidase (EC 2.3.2.2, 3.4.19.13), encoded by unknown gene.

Thiamine metabolism
- ATP + Thiamin -> AMP + TPP + H+ in the cytosol_0. ATP thiamine diphosphotransferase (EC 2.7.6.2), encoded by Tepidimicrobiaceae_MAG_12__testmultiplegenomes.RAST.CDS.1477.
- Pyruvate + Glyceraldehyde3-phosphate + H+ -> 1-deoxy-D-xylulose5-phosphate + CO2 in the cytosol_0. 1-Deoxy-D-xylulose-5-phosphate pyruvate-lyase (carboxylating) (EC 2.2.1.7), encoded by unknown gene.

Valine, leucine and isoleucine biosynthesis
- H+ + 2-isopropyl-3-oxosuccinate -> CO2 + 4MOP in the cytosol_0. 2-Oxo-4-methyl-3-carboxypentanoate decarboxylation, encoded by unknown gene.

Tryptophan metabolism
- 2-Amino-3-carboxymuconate semialdehyde -> H2O + Quinolinate in the cytosol_0. rxn02989, encoded by unknown gene.

enterobacterial common antigen biosynthesis
- UDP-N-acetylglucosamine + Undecaprenylphosphate <-> UMP + Undecaprenyl diphospho N-acetyl-glucosamine in the cytosol_0. UDP N acetyl D glucosamine undecaprenyl phosphate N acetyl D glucosamine phosphotransferase (EC 2.7.8.33), encoded by Tepidimicrobiaceae_MAG_12__testmultiplegenomes.RAST.CDS.1623.

9-decynoate biosynthesis
- ATP + Decanoate + ACP -> PPi + AMP + H+ + Decanoyl-ACP in the cytosol_0. acyl-[acyl-carrier-protein] synthetase  (n-C10:0) (EC 6.2.1.20), encoded by Tepidimicrobiaceae_MAG_12__testmultiplegenomes.RAST.CDS.1651.

muropeptide degradation
- L-alanine-D-glutamate <-> L-alanine-L-glutamate in the cytosol_0. L-alanyl-gamma-glutamate epimerase (EC 5.1.1.-, 5.1.1.20), encoded by Tepidimicrobiaceae_MAG_12__testmultiplegenomes.RAST.CDS.456.

Phenylalanine metabolism
- 2-Oxoglutarate + L-Phenylalanine <-> L-Glutamate + Phenylpyruvate in the cytosol_0. L-Phenylalanine:2-oxoglutarate aminotransferase (EC 2.6.1.1, 2.6.1.5, 2.6.1.57), encoded by Tepidimicrobiaceae_MAG_12__testmultiplegenomes.RAST.CDS.112 or Tepidimicrobiaceae_MAG_12__testmultiplegenomes.RAST.CDS.1331.

L-lysine degradation VII
- H2O2 + 2-Oxo-6-aminocaproate -> H2O + CO2 + 5-Aminopentanoate in the cytosol_0. RXN-8243, encoded by unknown gene.

methylerythritol phosphate pathway I
- H2O + 1-Hydroxy-2-methyl-2-butenyl 4-diphosphate + Oxidized-flavodoxins <-> 2 H+ + 2-C-methyl-D-erythritol2-4-cyclodiphosphate + Reduced-flavodoxins in the cytosol_0. rxn43581_c0 (EC 1.17.7.3), encoded by Tepidimicrobiaceae_MAG_12__testmultiplegenomes.RAST.CDS.397.

iron reduction and absorption
- H+ + 2 Fe2+ + NAD <-> NADH + 2 fe3 in the cytosol_0. Fe2 plus NAD plus oxidoreductase (EC 1.16.1.7), encoded by unknown gene.

superpathway of chorismate metabolism
- 1-4-Dihydroxy-2-naphthoate + Farnesylfarnesylgeraniol -> PPi + 2-Demethylmenaquinol 8 + CO2 in the cytosol_0. 1,4-dihydroxy-2-naphthoate octaprenyltransferase (EC 2.5.1.74), encoded by unknown gene.

Synthesis and degradation of ketone bodies
- Acetoacetyl-CoA + Acetyl-CoA + H2O -> CoA + H+ + HMG-CoA in the cytosol_0. acetyl CoA acetoacetyl CoA C acetyltransferase thioester hydrolysing carboxymethyl forming (EC 2.3.3.10, 4.1.3.5), encoded by unknown gene.

(aminomethyl)phosphonate degradation
- PPi + H2O -> 2 Phosphate + H+ in the cytosol_0. diphosphate phosphohydrolase (EC 3.6.1.1), encoded by unknown gene.

Fatty Acid Degradation
- 2 Acetyl-CoA -> Acetoacetyl-CoA + CoA in the cytosol_0. Acetyl-CoA:acetyl-CoA C-acetyltransferase (EC 2.3.1.9), encoded by unknown gene.

Lipid A-core biosynthesis (E. coli K-12)
- ADP-L-glycero-D-manno-heptose + 3 H+ + kdo2-lipid a -> heptosyl-kdo2-lipidA + ADP in the cytosol_0. heptosyltransferase I (LPS core synthesis) (EC 2.4.-.-), encoded by unknown gene.
- heptosyl-kdo2-lipidA + ADP-L-glycero-D-manno-heptose -> ADP + heptosyl-heptosyl-kdo2-lipidA in the cytosol_0. heptosyltransferase II (LPS core synthesis) (EC 2.-.-.-), encoded by unknown gene.

superpathway of (Kdo)2-lipid A biosynthesis
- D-Ribulose5-phosphate -> D-Arabinose5-phosphate in the cytosol_0. D arabinose 5 phosphate aldose ketose isomerase (EC 5.3.1.13), encoded by unknown gene.